Cofactor and Prosthetic Group Biosynthesis, Porphyrin and Chlorophyll Metabolism in an organism or community that the file does not name
Subsystem of CP063780 (sDiegoMart/coralme), a genome-scale metabolic model of an organism or community that the file does not name. It holds 3 reactions and 3 genes.
The model file names no subsystems; reactions are grouped by the subsystem or pathway that their identifiers have in BiGG, VMH, KEGG or MetaCyc, so a group may be only a fragment of its pathway.

1. Hydrogenobyrinic acid a c diamide synthase  glutamine hydrolysing (HYGBDIAS), EC 6.3.5.11, 6.3.5.9
   2 ATP + H2O + 2 L-Glutamine + Hydrogenobyrinate -> 2 ADP + 2 L-Glutamate + 2 H+ + Diphosphate + Hydrogenobyrinate a,c diamide  (cytosol)
   Genes: G_PA14_47760 [IH404_20370]

2. Cobaltochelatase (COCHL), EC 6.6.1.2
   ATP + H2O + Co2+ + Hydrogenobyrinate a,c diamide -> ADP + Phosphate + 2 H+ + Cob(II)yrinate a,c diamide  (cytosol)
   Genes: G_PA14_25970 [IH404_16220]

3. Cobalamin biosynthesis (BLUB), EC 1.13.11.79
   H2O + O2 + Reduced FMN -> Urea + D-Erythrose 4-phosphate + 5,6-Dimethylbenzimidazole + 1,2-Dioxopropanoic acid  (cytosol)
   Genes: G_PA14_47750 [IH404_20365]

Genes: G_PA14_47760, G_PA14_25970, G_PA14_47750